Nitrosococcus_oceani_ATCC_19707_SEED_model (yw595/SEED): Proline, 4-hydroxyproline uptake and utilization
Organism: Nitrosococcus oceani ATCC 19707
3 reactions and 1 gene.

reaction | equation | compartment | EC | gene rule | PMID
L-Glutamate 5-semialdehyde:NAD+ oxidoreductase | H2O + NAD + L-Glutamate5-semialdehyde ⇌ NADH + L-Glutamate + 2 H+ | cytosol | 1.5.1.12 | peg.2731 | -
trans-4-Hydroxy-L-proline:NAD+ oxidoreductase | FAD + trans-4-Hydroxy-L-proline ⇌ FADH2 + 3-Hydroxy-L-1-pyrroline-5-carboxylate | cytosol | 1.5.1.12 | peg.2731 | -
Proline dehydrogenase | FAD + L-Proline ⇌ FADH2 + 1-Pyrroline-5-carboxylate | cytosol | 1.5.99.8 | peg.2731 | -